# Cardiolipin Biosynthesis CL(18:0/18:1(9Z)/22:5(7Z,10Z,13Z,16Z,19Z)/16:1(9Z)) (SMP0289990)

Organism: Mus musculus
Category: Metabolite Pathway / Metabolic

## Reactions among these elements
1. Dihydroxyacetone phosphate + NADH => Glycerol 3-phosphate + NAD; catalyst: Glycerol-3-phosphate dehydrogenase [NAD(+)], cytoplasmic (Gpd1)
2. LysoPA(18:0/0:0) + Oleoyl-CoA => PA(18:0/18:1(9Z)) + Coenzyme A; catalyst: 1-Acyl-sn-glycerol-3-phosphate acyltransferase epsilon (Agpat5)
3. Cytidine triphosphate + PA(18:0/18:1(9Z)) => Pyrophosphate + CDP-DG(18:0/18:1(9Z)); catalyst: Phosphatidate cytidylyltransferase 2 (Cds2)
4. CDP-DG(18:0/18:1(9Z)) + Glycerol 3-phosphate => PGP(18:0/18:1(9Z)) + Cytidine monophosphate; catalyst: CDP-diacylglycerol--glycerol-3-phosphate 3-phosphatidyltransferase, mitochondrial (Pgs1)

## Proteins
Glycerol-3-phosphate dehydrogenase [NAD(+)], cytoplasmic (Gpd1, P13707); Glycerol-3-phosphate dehydrogenase [NAD(+)], cytoplasmic (Gpd1, Q5DTS5); 1-Acyl-sn-glycerol-3-phosphate acyltransferase epsilon (Agpat5, Q9D1E8); 1-acyl-sn-glycerol-3-phosphate acyltransferase epsilon (Agpat5, Q8CGN6); Phosphatidate cytidylyltransferase 2 (Cds2, Q99L43); Phosphatidate cytidylyltransferase 2 (Cds2, Q6NSU1); CDP-diacylglycerol--glycerol-3-phosphate 3-phosphatidyltransferase, mitochondrial (Pgs1, Q8BHF7); CDP-diacylglycerol--glycerol-3-phosphate 3-phosphatidyltransferase, mitochondrial (Pgs1, Q8R4R7); Phosphatidylglycerophosphatase and protein-tyrosine phosphatase 1 (Ptpmt1, Q66GT5); Phosphatidylglycerophosphatase and protein-tyrosine phosphatase 1 (Ptpmt1, Q9D622); Glycerol-3-phosphate acyltransferase; Cardiolipin synthase

## Genes in the diagram
Gpam, Crls1

## Metabolites
CDP-DG(18:0/18:1(9Z)); CDP-DG(22:5(7Z,10Z,13Z,16Z,19Z)/16:1(9Z)); Coenzyme A; Cytidine monophosphate; Cytidine triphosphate; Dihydroxyacetone phosphate; Glycerol 3-phosphate; Heptadecanoyl-CoA; Hydrogen Ion; LysoPA(18:0/0:0); NAD; NADH; Oleoyl-CoA; PA(18:0/18:1(9Z)); PG(16:0/16:0); PGP(18:0/18:1(9Z)); Phosphate; Pyrophosphate; Water

## Summary
Cardiolipin (CL) is an important component of the inner mitochondrial membrane where it constitutes about 20% of the total lipid composition. It is essential for the optimal function of numerous enzymes that are involved in mitochondrial energy metabolism (Wikipedia). Cardiolipin biosynthesis occurs mainly in the mitochondria, but there also exists an alternative synthesis route for CDP-diacylglycerol that takes place in the endoplasmic reticulum. This second route may supplement this pathway. All membrane-localized enzymes are coloured dark green in the image. First, dihydroxyacetone phosphate (or glycerone phosphate) from glycolysis is used by the cytosolic enzyme glycerol-3-phosphate dehydrogenase [NAD(+)] to synthesize sn-glycerol 3-phosphate. Second, the mitochondrial outer membrane enzyme glycerol-3-phosphate acyltransferase esterifies an acyl-group to the sn-1 position of sn-glycerol 3-phosphate to form 1-acyl-sn-glycerol 3-phosphate (lysophosphatidic acid or LPA). Third, the enzyme 1-acyl-sn-glycerol-3-phosphate acyltransferase converts LPA into phosphatidic acid (PA or 1,2-diacyl-sn-glycerol 3-phosphate) by esterifying an acyl-group to the sn-2 position of the glycerol backbone. PA is then transferred to the inner mitochondrial membrane to continue cardiolipin synthesis. Fourth, magnesium-dependent phosphatidate cytidylyltransferase catalyzes the conversion of PA into CDP-diacylglycerol. Fifth, CDP-diacylglycerol--glycerol-3-phosphate 3-phosphatidyltransferase synthesizes phosphatidylglycerophosphate (PGP). Sixth, phosphatidylglycerophosphatase and protein-tyrosine phosphatase dephosphorylates PGP to form phosphatidylglycerol (PG). Last, cardiolipin synthase catalyzes the synthesis of cardiolipin by transferring a phosphatidyl group from a second CDP-diacylglycerol to PG. It requires a divalent metal cation cofactor.

## References
PMID 3027100, PMID 3755721, PMID 3015943, PMID 1721057, PMID 16682971, PMID 16141072